Nucleotide metabolism - Costertonia aggregata
KEGG pathway cagg01232
Organism: Costertonia aggregata (Prokaryotes > Bacteria > Bacteroidota > Costertonia)
The steps and any description are KEGG's general ones. This genome's genes are matched to them by orthology.
Class: Pathway map

Deoxyribonucleotide biosynthesis, ADP/GDP/CDP/UDP => dATP/dGTP/dCTP/dUTP (module M00053, complete in this genome)
Step 1: ADP => dADP. dADP + Thioredoxin disulfide + H2O <=> Thioredoxin + ADP (R02017, EC 1.17.4.1). Catalysed by ribonucleoside-diphosphate reductase alpha chain: HYG79_07210, HYG79_13375; ribonucleoside-diphosphate reductase beta chain: HYG79_07215, HYG79_13370.
Step 2: dADP <=> dATP. ATP + dADP <=> ADP + dATP (R01137, EC 2.7.4.6). Catalysed by nucleoside-diphosphate kinase: HYG79_01605.
Step 3: New starting compound: GDP => dGDP. dGDP + Thioredoxin disulfide + H2O <=> GDP + Thioredoxin (R02019, EC 1.17.4.1). Catalysed by ribonucleoside-diphosphate reductase alpha chain: HYG79_07210, HYG79_13375; ribonucleoside-diphosphate reductase beta chain: HYG79_07215, HYG79_13370.
Step 4: dGDP <=> dGTP. ATP + dGDP <=> ADP + dGTP (R01857, EC 2.7.4.6). Catalysed by nucleoside-diphosphate kinase: HYG79_01605.
Step 5: New starting compound: CDP => dCDP. dCDP + Thioredoxin disulfide + H2O <=> Thioredoxin + CDP (R02024, EC 1.17.4.1). Catalysed by ribonucleoside-diphosphate reductase alpha chain: HYG79_07210, HYG79_13375; ribonucleoside-diphosphate reductase beta chain: HYG79_07215, HYG79_13370.
Step 6: dCDP <=> dCTP. ATP + dCDP <=> ADP + dCTP (R02326, EC 2.7.4.6). Catalysed by nucleoside-diphosphate kinase: HYG79_01605.
Step 7: New starting compound: UDP <=> dUDP. dUDP + Thioredoxin disulfide + H2O <=> Thioredoxin + UDP (R02018, EC 1.17.4.1). Catalysed by ribonucleoside-diphosphate reductase alpha chain: HYG79_07210, HYG79_13375; ribonucleoside-diphosphate reductase beta chain: HYG79_07215, HYG79_13370.
Step 8: dUDP <=> dUTP. ATP + dUDP <=> ADP + dUTP (R02331, EC 2.7.4.6). Catalysed by nucleoside-diphosphate kinase: HYG79_01605.

Guanine ribonucleotide biosynthesis, IMP => GDP,GTP (module M00050, complete in this genome)
Step 1: IMP => Xanthosine 5'-phosphate. IMP + NAD+ + H2O <=> Xanthosine 5'-phosphate + NADH + H+ (R01130, EC 1.1.1.205). Catalysed by IMP dehydrogenase: guaB (HYG79_13405).
Step 2: Xanthosine 5'-phosphate => GMP. ATP + Xanthosine 5'-phosphate + Ammonia <=> AMP + Diphosphate + GMP (R01230, EC 6.3.5.2). Catalysed by GMP synthase (glutamine-hydrolysing): guaA (HYG79_13945). Alternatively: ATP + Xanthosine 5'-phosphate + L-Glutamine + H2O <=> AMP + Diphosphate + GMP + L-Glutamate (R01231, EC 6.3.5.2). Catalysed by GMP synthase (glutamine-hydrolysing): guaA.
Step 3: GMP <=> GDP. ATP + GMP <=> ADP + GDP (R00332, EC 2.7.4.8). Catalysed by guanylate kinase: gmk (HYG79_07135).
Step 4: GDP <=> GTP. ATP + GDP <=> ADP + GTP (R00330, EC 2.7.4.6). Catalysed by nucleoside-diphosphate kinase: HYG79_01605.

Pyrimidine ribonucleotide biosynthesis, UMP => UDP/UTP,CDP/CTP (module M00052, complete in this genome)
Step 1: UMP <=> UDP. ATP + UMP <=> ADP + UDP (R00158, EC 2.7.4.22). Catalysed by uridylate kinase: HYG79_04330.
Step 2: UDP <=> UTP. ATP + UDP <=> ADP + UTP (R00156, EC 2.7.4.6). Catalysed by nucleoside-diphosphate kinase: HYG79_01605.
Step 3: UTP => CTP. ATP + UTP + Ammonia <=> ADP + Orthophosphate + CTP (R00571, EC 6.3.4.2). Catalysed by CTP synthase: HYG79_13980. Alternatively: ATP + UTP + L-Glutamine + H2O <=> ADP + Orthophosphate + CTP + L-Glutamate (R00573, EC 6.3.4.2). Catalysed by CTP synthase: HYG79_13980.
Step 4: CTP <=> CDP. ATP + CDP <=> ADP + CTP (R00570, EC 2.7.4.6). Catalysed by nucleoside-diphosphate kinase: HYG79_01605.

Adenine ribonucleotide biosynthesis, IMP => ADP,ATP (module M00049, complete in this genome)
Step 1: IMP => N6-(1,2-Dicarboxyethyl)-AMP. GTP + IMP + L-Aspartate <=> GDP + Orthophosphate + N6-(1,2-Dicarboxyethyl)-AMP (R01135, EC 6.3.4.4). Catalysed by adenylosuccinate synthase: HYG79_01715.
Step 2: N6-(1,2-Dicarboxyethyl)-AMP => AMP. N6-(1,2-Dicarboxyethyl)-AMP <=> Fumarate + AMP (R01083, EC 4.3.2.2). Catalysed by adenylosuccinate lyase: purB (HYG79_00620).
Step 3: AMP <=> ADP. ATP + AMP <=> 2 ADP (R00127, EC 2.7.4.3). Catalysed by adenylate kinase: HYG79_11875.
Step 4: ADP <=> ATP. ATP + NDP <=> ADP + Nucleoside triphosphate (R00331, EC 2.7.4.6). Catalysed by nucleoside-diphosphate kinase: HYG79_01605.

Pyrimidine deoxyribonucleotide biosynthesis, UDP => dTTP (module M00938, partly present)
Step 1: UDP <=> dUDP. Reaction R02018 (HYG79_07210, HYG79_13375, HYG79_07215, HYG79_13370), as in step 7 of module M00053.
Step 2: dUDP <=> dUTP. Reaction R02331 (HYG79_01605), as in step 8 of module M00053.
Step 3: dUTP => dUMP. dUTP + H2O <=> dUMP + Diphosphate (R02100, EC 3.6.1.23). Catalysed by dUTP diphosphatase: dut (HYG79_07480).
Step 4: dUMP => dTMP. dUMP + 5,10-Methylenetetrahydrofolate <=> Dihydrofolate + dTMP (R02101, EC 2.1.1.45). Catalysed by thymidylate synthase: HYG79_03650.
Step 5: dTMP => dTDP. Reaction R02094. No gene is listed for this step.
Step 6: dTDP <=> dTTP. ATP + dTDP <=> ADP + dTTP (R02093, EC 2.7.4.6). Catalysed by nucleoside-diphosphate kinase: HYG79_01605.

Guanine ribonucleotide degradation, GMP => Urate (module M00959, partly present)
Step 1: GMP => Guanosine. GMP + H2O <=> Guanosine + Orthophosphate (R01227, EC 3.1.3.5). Catalysed by 5'-nucleotidase: HYG79_00300; 5'/3'-nucleotidase: surE (HYG79_10730).
Step 2: Guanosine <=> Guanine. Guanosine + Orthophosphate <=> Guanine + alpha-D-Ribose 1-phosphate (R02147, EC 2.4.2.1). Catalysed by purine-nucleoside phosphorylase: HYG79_10625.
Step 3: Guanine => Xanthine. Guanine + H2O <=> Xanthine + Ammonia (R01676, EC 3.5.4.3). Catalysed by guanine deaminase: HYG79_06145.
Step 4: Xanthine => Urate. Reaction R02103 or R02107. No gene is listed for this step.

Further reactions
IMP => Inosine. IMP + H2O <=> Inosine + Orthophosphate (R01126, EC 3.1.3.5). Catalysed by 5'-nucleotidase: HYG79_00300; 5'/3'-nucleotidase: surE.
AMP => Adenosine. AMP + H2O <=> Adenosine + Orthophosphate (R00183, EC 3.1.3.5). Catalysed by 5'-nucleotidase: HYG79_00300; 5'/3'-nucleotidase: surE.
Inosine <=> Hypoxanthine. Inosine + Orthophosphate <=> Hypoxanthine + alpha-D-Ribose 1-phosphate (R01863, EC 2.4.2.1). Catalysed by purine-nucleoside phosphorylase: HYG79_10625.
Adenine <=> AMP. AMP + Diphosphate <=> Adenine + 5-Phospho-alpha-D-ribose 1-diphosphate (R00190, EC 2.4.2.7). Catalysed by adenine phosphoribosyltransferase: HYG79_13015.
dGTP => Deoxyguanosine. dGTP + H2O <=> Deoxyguanosine + Triphosphate (R01856, EC 3.1.5.1). Catalysed by dGTPase: dgt (HYG79_07100).
dGMP => Deoxyguanosine. dGMP + H2O <=> Deoxyguanosine + Orthophosphate (R01968, EC 3.1.3.5). Catalysed by 5'-nucleotidase: HYG79_00300; 5'/3'-nucleotidase: surE.
Deoxyguanosine <=> Guanine. Deoxyguanosine + Orthophosphate <=> Guanine + 2-Deoxy-D-ribose 1-phosphate (R01969, EC 2.4.2.1). Catalysed by purine-nucleoside phosphorylase: HYG79_10625.
dGMP <=> dGDP. ATP + dGMP <=> ADP + dGDP (R02090, EC 2.7.4.8). Catalysed by guanylate kinase: gmk.
Uracil => UMP. UMP + Diphosphate <=> Uracil + 5-Phospho-alpha-D-ribose 1-diphosphate (R00966, EC 2.4.2.9). Catalysed by pyrimidine operon attenuation protein / uracil phosphoribosyltransferase: HYG79_01950, pyrR (HYG79_14260).
UMP => Uridine. UMP + H2O <=> Uridine + Orthophosphate (R00963, EC 3.1.3.5). Catalysed by 5'-nucleotidase: HYG79_00300; 5'/3'-nucleotidase: surE.
Uridine => UMP. ATP + Uridine <=> ADP + UMP (R00964, EC 2.7.1.48). Catalysed by uridine kinase: udk (HYG79_01510).
Uridine => UMP. GTP + Uridine <=> GDP + UMP (R00968, EC 2.7.1.48). Catalysed by uridine kinase: udk.
Uridine <=> Uracil. Uridine + Orthophosphate <=> Uracil + alpha-D-Ribose 1-phosphate (R01876, EC 2.4.2.3). Catalysed by uridine phosphorylase: HYG79_16930.
CMP => Cytidine. CMP + H2O <=> Cytidine + Orthophosphate (R00511, EC 3.1.3.5). Catalysed by 5'-nucleotidase: HYG79_00300; 5'/3'-nucleotidase: surE.
Cytidine => CMP. ATP + Cytidine <=> ADP + CMP (R00513, EC 2.7.1.48). Catalysed by uridine kinase: udk.
CMP <=> CDP. ATP + CMP <=> ADP + CDP (R00512, EC 2.7.4.25). Catalysed by CMP/dCMP kinase: HYG79_14245.
Cytidine => CMP. GTP + Cytidine <=> GDP + CMP (R00517, EC 2.7.1.48). Catalysed by uridine kinase: udk.
Cytidine => Uridine. Cytidine + H2O <=> Uridine + Ammonia (R01878, EC 3.5.4.5). Catalysed by cytidine deaminase: cdd (HYG79_11685).
dCMP => dUMP. dCMP + H2O <=> dUMP + Ammonia (R01663, EC 3.5.4.12). Catalysed by dCMP deaminase: HYG79_07260.
dUMP => Deoxyuridine. dUMP + H2O <=> Deoxyuridine + Orthophosphate (R02102, EC 3.1.3.5). Catalysed by 5'-nucleotidase: HYG79_00300; 5'/3'-nucleotidase: surE.
Deoxyuridine => dUMP. ATP + Deoxyuridine <=> ADP + dUMP (R02099, EC 2.7.1.21). Catalysed by thymidine kinase: HYG79_08830.
dCMP => Deoxycytidine. dCMP + H2O <=> Deoxycytidine + Orthophosphate (R01664, EC 3.1.3.5). Catalysed by 5'-nucleotidase: HYG79_00300; 5'/3'-nucleotidase: surE.
Deoxycytidine => dCMP. ATP + Deoxycytidine <=> ADP + dCMP (R01666, EC 2.7.1.74). Catalysed by deoxyadenosine/deoxycytidine kinase: HYG79_03595.
dCMP <=> dCDP. ATP + dCMP <=> ADP + dCDP (R01665, EC 2.7.4.25). Catalysed by CMP/dCMP kinase: HYG79_14245.
Deoxycytidine => Deoxyuridine. Deoxycytidine + H2O <=> Deoxyuridine + Ammonia (R02485, EC 3.5.4.5). Catalysed by cytidine deaminase: cdd.
dTMP => Thymidine. dTMP + H2O <=> Thymidine + Orthophosphate (R01569, EC 3.1.3.5). Catalysed by 5'-nucleotidase: HYG79_00300; 5'/3'-nucleotidase: surE.
Thymidine => dTMP. ATP + Thymidine <=> ADP + dTMP (R01567, EC 2.7.1.21). Catalysed by thymidine kinase: HYG79_08830.
dTTP => dTMP. dTTP + H2O <=> dTMP + Diphosphate (R11323, EC 3.6.1.-). Catalysed by nucleoside triphosphate pyrophosphatase: maf (HYG79_15815).
Adenosine <=> Adenine. Adenosine + Orthophosphate <=> Adenine + alpha-D-Ribose 1-phosphate (R01561, EC 2.4.2.1). Catalysed by purine-nucleoside phosphorylase: HYG79_10625.
Xanthosine 5'-phosphate => Xanthosine. Xanthosine 5'-phosphate + H2O <=> Xanthosine + Orthophosphate (R02719, EC 3.1.3.5). Catalysed by 5'-nucleotidase: HYG79_00300; 5'/3'-nucleotidase: surE.
Xanthosine <=> Xanthine. Xanthosine + Orthophosphate <=> Xanthine + alpha-D-Ribose 1-phosphate (R02297, EC 2.4.2.1). Catalysed by purine-nucleoside phosphorylase: HYG79_10625.
UTP => UMP. UTP + H2O <=> UMP + Diphosphate (R00662, EC 3.6.1.-). Catalysed by nucleoside triphosphate pyrophosphatase: maf.
CTP => CMP. CTP + H2O <=> CMP + Diphosphate (R00515, EC 3.6.1.-). Catalysed by nucleoside triphosphate pyrophosphatase: maf.
XTP => Xanthosine 5'-phosphate. XTP + H2O <=> Xanthosine 5'-phosphate + Diphosphate (R02720, EC 3.6.1.66). Catalysed by XTP/dITP diphosphohydrolase: HYG79_00575.
dIDP <=> dITP. ATP + dIDP <=> ADP + dITP (R03530, EC 2.7.4.6). Catalysed by nucleoside-diphosphate kinase: HYG79_01605.
dITP => 2'-Deoxyinosine 5'-phosphate. dITP + H2O <=> 2'-Deoxyinosine 5'-phosphate + Diphosphate (R03531, EC 3.6.1.66). Catalysed by XTP/dITP diphosphohydrolase: HYG79_00575.
2'-Deoxyinosine 5'-phosphate => Deoxyinosine. 2'-Deoxyinosine 5'-phosphate + H2O <=> Deoxyinosine + Orthophosphate (R12958, EC 3.1.3.5). Catalysed by 5'-nucleotidase: HYG79_00300; 5'/3'-nucleotidase: surE.
Deoxyinosine <=> Hypoxanthine. Deoxyinosine + Orthophosphate <=> Hypoxanthine + 2-Deoxy-D-ribose 1-phosphate (R02748, EC 2.4.2.1). Catalysed by purine-nucleoside phosphorylase: HYG79_10625.
IDP <=> ITP. ATP + IDP <=> ADP + ITP (R00722, EC 2.7.4.6). Catalysed by nucleoside-diphosphate kinase: HYG79_01605.
dAMP <=> dADP. ATP + dAMP <=> ADP + dADP (R01547, EC 2.7.4.3). Catalysed by adenylate kinase: HYG79_11875.
dAMP => Deoxyadenosine. dAMP + H2O <=> Deoxyadenosine + Orthophosphate (R02088, EC 3.1.3.5). Catalysed by 5'-nucleotidase: HYG79_00300; 5'/3'-nucleotidase: surE.
Deoxyadenosine => dAMP. ATP + Deoxyadenosine <=> ADP + dAMP (R02089, EC 2.7.1.76). Catalysed by deoxyadenosine/deoxycytidine kinase: HYG79_03595.
Deoxyadenosine <=> Adenine. Deoxyadenosine + Orthophosphate <=> Adenine + 2-Deoxy-D-ribose 1-phosphate (R02557, EC 2.4.2.1). Catalysed by purine-nucleoside phosphorylase: HYG79_10625.

Modules complete in this genome
Adenine ribonucleotide biosynthesis, IMP => ADP,ATP (M00049)
Guanine ribonucleotide biosynthesis, IMP => GDP,GTP (M00050)
Pyrimidine ribonucleotide biosynthesis, UMP => UDP/UTP,CDP/CTP (M00052)
Deoxyribonucleotide biosynthesis, ADP/GDP/CDP/UDP => dATP/dGTP/dCTP/dUTP (M00053)
